Dechloromonas_aromatica_RCB_SEED_model (elenagasl/regolith-fertilization-models): Starch and sucrose metabolism
Organism: Dechloromonas aromatica RCB
5 reactions and 6 genes.
The model file names no subsystems; reactions are grouped by the subsystem or pathway that their identifiers have in BiGG, VMH, KEGG or MetaCyc, so a group may be only a fragment of its pathway.

reaction | equation | compartment | EC | gene rule | PMID
rxn01134_c0: Maltose alpha-D-glucosylmutase | Maltose <=> TRHL | cytosol_0 | 5.4.99.16 | fig|159087.6.peg.3992 or fig|159087.6.peg.250 | -
rxn00695_c0: ATP alpha D glucose 1 phosphate adenylyltransferase | ATP + Glucose-1-phosphate <=> PPi + ADPglucose | cytosol_0 | 2.7.7.27 | unknown gene and fig|159087.6.peg.592 | -
rxn01008_c0: UDPglucuronate 4-epimerase | UDPglucuronate <=> UDPgalacturonate | cytosol_0 | 5.1.3.6 | fig|159087.6.peg.308 | -
rxn00702_c0: CTP alpha D glucose 1 phosphate cytidylyltransferase | CTP + Glucose-1-phosphate <=> PPi + CDP-glucose | cytosol_0 | 2.7.7.33 | fig|159087.6.peg.1253 | -
rxn00700_c0: GTP:alpha-D-glucose-1-phosphate guanylyltransferase | GTP + Glucose-1-phosphate <=> PPi + GDP-glucose | cytosol_0 | 2.7.7.34 | fig|159087.6.peg.3188 | -

Genes: fig|159087.6.peg.3992, fig|159087.6.peg.250, fig|159087.6.peg.592, fig|159087.6.peg.308, fig|159087.6.peg.1253, fig|159087.6.peg.3188